A KEGG organism pathway
Organism: Mastomys coucha (southern multimammate mouse) (Eukaryotes > Animals > Mammals > Rodents) (part 8 of 14)
Derived from the reference map by orthology, which does not show that the pathway is active here.

Further reactions
Glyoxylate <=> Glycolate. Glycolate + NADP+ <=> Glyoxylate + NADPH + H+ (R00465, EC 1.1.1.79). Catalysed by glyoxylate/hydroxypyruvate reductase: Grhpr.
Glyoxylate <=> (4R)-4-Hydroxy-2-oxoglutarate. (4R)-4-Hydroxy-2-oxoglutarate <=> Pyruvate + Glyoxylate (R00471, EC 4.1.3.16). Catalysed by 4-hydroxy-2-oxoglutarate aldolase: Hoga1 (116103842).
(4R)-4-Hydroxy-2-oxoglutarate <=> L-erythro-4-Hydroxyglutamate. L-erythro-4-Hydroxyglutamate + 2-Oxoglutarate <=> (4R)-4-Hydroxy-2-oxoglutarate + L-Glutamate (R05052, EC 2.6.1.1). Catalysed by aspartate aminotransferase, cytoplasmic: Got1l1, Got1; aspartate aminotransferase, mitochondrial: Got2.
L-erythro-4-Hydroxyglutamate <=> L-1-Pyrroline-3-hydroxy-5-carboxylate. L-1-Pyrroline-3-hydroxy-5-carboxylate + NAD+ + 2 H2O <=> L-erythro-4-Hydroxyglutamate + NADH + H+ (R04444, EC 1.2.1.88). Catalysed by 1-pyrroline-5-carboxylate dehydrogenase: Aldh4a1.
L-erythro-4-Hydroxyglutamate <=> L-1-Pyrroline-3-hydroxy-5-carboxylate. L-1-Pyrroline-3-hydroxy-5-carboxylate + NADP+ + 2 H2O <=> L-erythro-4-Hydroxyglutamate + NADPH + H+ (R04445, EC 1.2.1.88). Catalysed by 1-pyrroline-5-carboxylate dehydrogenase: Aldh4a1.
L-erythro-4-Hydroxyglutamate <=> L-4-Hydroxyglutamate semialdehyde. L-erythro-4-Hydroxyglutamate + NADH + H+ <=> L-4-Hydroxyglutamate semialdehyde + NAD+ + H2O (R05051, EC 1.2.1.88). Catalysed by 1-pyrroline-5-carboxylate dehydrogenase: Aldh4a1.
L-Serine + Glyoxylate <=> Glycine + Hydroxypyruvate. L-Serine + Pyruvate <=> Hydroxypyruvate + L-Alanine (R00585, EC 2.6.1.51). Catalysed by alanine-glyoxylate transaminase / serine-glyoxylate transaminase / serine-pyruvate transaminase: Agxt.
Pyridoxine <=> Pyridoxine phosphate. ATP + Pyridoxine <=> ADP + Pyridoxine phosphate (R01909, EC 2.7.1.35). Catalysed by pyridoxine kinase: 116074705, 116075274.
Pyridoxine <=> Pyridoxine phosphate. Pyridoxine + Orthophosphate <=> Pyridoxine phosphate + H2O (R01911, EC 3.1.3.74). Catalysed by pyridoxal phosphatase: Pdxp (116075679); pyridoxal phosphate phosphatase PHOSPHO2: Phospho2 (116090274).
Hydroxypyruvate <=> 2-Hydroxy-3-oxopropanoate (R01394, EC 5.3.1.22). Catalysed by hydroxypyruvate isomerase: Hyi (116096521).
Glycine <=> L-2-Amino-3-oxobutanoic acid. Acetyl-CoA + Glycine <=> CoA + L-2-Amino-3-oxobutanoic acid (R00371, EC 2.3.1.29). Catalysed by glycine C-acetyltransferase: Gcat (116081482).
Glycine <=> L-Threonine. L-Threonine <=> Glycine + Acetaldehyde (R00751, EC 4.1.2.48). Catalysed by threonine aldolase: 116078635.
L-Threonine <=> L-2-Amino-3-oxobutanoic acid. L-Threonine + NAD+ <=> L-2-Amino-3-oxobutanoic acid + NADH + H+ (R01465, EC 1.1.1.103). Catalysed by threonine 3-dehydrogenase: 116084508.
L-Aspartate <=> N-Acetyl-L-aspartate. Acetyl-CoA + L-Aspartate <=> CoA + N-Acetyl-L-aspartate (R00487, EC 2.3.1.17). Catalysed by aspartate N-acetyltransferase: Aspnat (116070270).
L-Aspartate <=> N-Acetyl-L-aspartate. N-Acetyl-L-aspartate + H2O <=> Acetate + L-Aspartate (R00488, EC 3.5.1.15). Catalysed by aspartoacylase: Aspa (116077027).
D-Aspartate <=> Oxaloacetate. D-Aspartate + H2O + Oxygen <=> Oxaloacetate + Ammonia + Hydrogen peroxide (R00359, EC 1.4.3.1). Catalysed by D-aspartate oxidase: Ddo (116074990).
Acetate <=> Acetyl-CoA. Acetyl-CoA + H2O <=> CoA + Acetate (R00227, EC 3.1.2.1). Catalysed by acetyl-CoA hydrolase: Acot12 (116083947).
Acetate <=> Acetyl adenylate. ATP + Acetate <=> Diphosphate + Acetyl adenylate (R00316, EC 6.2.1.1). Catalysed by acetyl-CoA synthetase: Acss1, Acss2.
Acetyl adenylate <=> Acetyl-CoA. Acetyl adenylate + CoA <=> AMP + Acetyl-CoA (R00236, EC 6.2.1.1). Catalysed by acetyl-CoA synthetase: Acss1, Acss2.
Acetaldehyde <=> Acetate. Acetaldehyde + NAD+ + H2O <=> Acetate + NADH + H+ (R00710, EC 1.2.1.3). Catalysed by aldehyde dehydrogenase (NAD+): Aldh2, Aldh3a2, Aldh1b1, Aldh16a1; aldehyde dehydrogenase family 9 member A1: Aldh9a1; aldehyde dehydrogenase family 7 member A1: Aldh7a1.
Acetaldehyde <=> Acetate. Acetaldehyde + NADP+ + H2O <=> Acetate + NADPH + H+ (R00711, EC 1.2.1.5). Catalysed by aldehyde dehydrogenase (NAD(P)+): Aldh3a1, 116101389, 116101390, Aldh3b1.
Pyruvate <=> (R)-Lactate. (R)-Lactate + 2 Ferricytochrome c <=> Pyruvate + 2 Ferrocytochrome c + 2 H+ (R00197, EC 1.1.2.4). Catalysed by D-lactate dehydrogenase (cytochrome): Ldhd (116070203).
Acetyl phosphate <=> Acetate. Acetyl phosphate + H2O <=> Acetate + Orthophosphate (R00317, EC 3.6.1.7). Catalysed by acylphosphatase: Acyp2 (116069611), Acyp1 (116080589).
Pyruvate <=> Acetyl-CoA. Pyruvate + CoA + NAD+ <=> Acetyl-CoA + CO2 + NADH + H+ (R00209, EC 1.2.1.104). Catalysed by pyruvate dehydrogenase E1 component subunit alpha: Pdha2 (116093861), Pdha1 (116099600); pyruvate dehydrogenase E1 component subunit beta: Pdhb (116072771); dihydrolipoyl dehydrogenase: Dld; pyruvate dehydrogenase E2 component (dihydrolipoyllysine-residue acetyltransferase): Dlat (116072565).
Pyruvate <=> (S)-Lactate. (S)-Lactate + NAD+ <=> Pyruvate + NADH + H+ (R00703, EC 1.1.1.27). Catalysed by L-lactate dehydrogenase: Tmem242 (116077221), 116081783, 116088085, Ldhb (116099763), 116101223, 116102253.
Pyruvate <=> L-Cysteine. L-Cysteine + H2O <=> Hydrogen sulfide + Pyruvate + Ammonia (R00782, EC 4.4.1.1, 4.4.1.13). Catalysed by kynurenine---oxoglutarate transaminase / cysteine-S-conjugate beta-lyase / glutamine---phenylpyruvate transaminase: Kyat1, Kyat3; cystathionine gamma-lyase: Cth.
L-Cystine <=> Thiocysteine. L-Cystine + H2O <=> Pyruvate + Ammonia + Thiocysteine (R02408, EC 4.4.1.1, 4.4.1.13). Catalysed by kynurenine---oxoglutarate transaminase / cysteine-S-conjugate beta-lyase / glutamine---phenylpyruvate transaminase: Kyat1, Kyat3; cystathionine gamma-lyase: Cth.
L-Cysteate <=> 3-Sulfopyruvate. L-Cysteate + 2-Oxoglutarate <=> 3-Sulfopyruvate + L-Glutamate (R02433, EC 2.6.1.1). Catalysed by aspartate aminotransferase, cytoplasmic: Got1l1, Got1; aspartate aminotransferase, mitochondrial: Got2.
Pyruvate <=> Mercaptopyruvate. Mercaptopyruvate + Thioredoxin <=> Hydrogen sulfide + Pyruvate + Thioredoxin disulfide (R03105, EC 2.8.1.2). Catalysed by thiosulfate/3-mercaptopyruvate sulfurtransferase: Mpst (116075371), Tst (116075412).
Mercaptopyruvate <=> L-Cysteine. L-Cysteine + 2-Oxoglutarate <=> Mercaptopyruvate + L-Glutamate (R00895, EC 2.6.1.3). Catalysed by cysteine transaminase: Cisd1 (116075077).
3-Sulfinylpyruvate <=> 3-Sulfino-L-alanine. 3-Sulfino-L-alanine + 2-Oxoglutarate <=> 3-Sulfinylpyruvate + L-Glutamate (R02619, EC 2.6.1.1). Catalysed by aspartate aminotransferase, cytoplasmic: Got1l1, Got1; aspartate aminotransferase, mitochondrial: Got2.
3-Sulfino-L-alanine <=> L-Cysteine. L-Cysteine + Oxygen <=> 3-Sulfino-L-alanine (R00893, EC 1.13.11.20). Catalysed by cysteine dioxygenase: Cdo1 (116087135).
L-Cysteine + [Enzyme]-cysteine <=> [Enzyme]-S-sulfanylcysteine. [Enzyme]-cysteine + L-Cysteine <=> [Enzyme]-S-sulfanylcysteine + L-Alanine (R07460, EC 2.8.1.7). Catalysed by cysteine desulfurase: Nfs1 (116091261).
3-Sulfino-L-alanine <=> Hypotaurine. 3-Sulfino-L-alanine <=> Hypotaurine + CO2 (R02466, EC 4.1.1.15, 4.1.1.29). Catalysed by glutamate decarboxylase: Gad2, Gad1; sulfinoalanine decarboxylase / aspartate 1-decarboxylase: Gadl1, Csad.
Taurine <=> L-Cysteate. L-Cysteate <=> Taurine + CO2 (R01682, EC 4.1.1.15, 4.1.1.29). Catalysed by glutamate decarboxylase: Gad2, Gad1; sulfinoalanine decarboxylase / aspartate 1-decarboxylase: Gadl1, Csad.
Hypotaurine <=> Taurine. Hypotaurine + NADPH + H+ + Oxygen <=> Taurine + NADP+ + H2O (R12959, EC 1.8.1.-). Catalysed by dimethylaniline monooxygenase (N-oxide forming) / hypotaurine monooxygenase: Fmo4 (116070805), 116070815, 116070950, 116070967, 116070977, Fmo5 (116093480), Fmo1 (116102541), Fmo2 (116102554), 116102567.
Mercaptopyruvate <=> L-Cysteine. L-Cysteine + 2-Oxoglutarate <=> Mercaptopyruvate + Glutamate (R00896, EC 2.6.1.1). Catalysed by aspartate aminotransferase, cytoplasmic: Got1l1, Got1; aspartate aminotransferase, mitochondrial: Got2.
Phosphoenolpyruvate <=> Pyruvate. Nucleoside triphosphate + Pyruvate <=> NDP + Phosphoenolpyruvate (R02320, EC 2.7.1.40). Catalysed by pyruvate kinase: Pkm; pyruvate kinase isozymes R/L: Pklr.
Oxaloacetate <=> L-Aspartate. L-Aspartate + H2O + Oxygen <=> Oxaloacetate + Ammonia + Hydrogen peroxide (R00357, EC 1.4.3.2). Catalysed by L-amino-acid oxidase: 116077959, 116095759, Il4i1.
2-Oxoglutarate <=> Succinyl-CoA. 2-Oxoglutarate + CoA + NAD+ <=> Succinyl-CoA + CO2 + NADH + H+ (R08549, EC 1.2.1.105). Catalysed by 2-oxoglutarate dehydrogenase E1 component: Ogdh, Ogdhl; dihydrolipoyl dehydrogenase: Dld; 2-oxoglutarate dehydrogenase E2 component (dihydrolipoamide succinyltransferase): Dlst.
D-Glutamate <=> D-Glutamine. D-Glutamine + H2O <=> D-Glutamate + Ammonia (R01579, EC 3.5.1.2). Catalysed by glutaminase: Gls2, Gls.
D-Glutamate <=> 5-Oxo-D-proline. D-Glutamate <=> 5-Oxo-D-proline + H2O (R01583, EC 4.2.1.48). Catalysed by D-glutamate cyclase: Dglucy (116080006).
trans,trans-Farnesyl diphosphate <=> Squalene. 2 trans,trans-Farnesyl diphosphate + NADPH + H+ <=> Squalene + 2 Diphosphate + NADP+ (R06223, EC 2.5.1.21). Catalysed by farnesyl-diphosphate farnesyltransferase: Fdft1.
Zymosterol <=> 5alpha-Cholesta-7,24-dien-3beta-ol (R04804, EC 5.3.3.5). Catalysed by cholestenol Delta-isomerase: Ebp.
Desmosterol <=> Cholesterol. Cholesterol + NADP+ <=> Desmosterol + H+ + NADPH (R01457, EC 1.3.1.72). Catalysed by Delta24-sterol reductase: Dhcr24.
7-Dehydrodesmosterol <=> 7-Dehydrocholesterol. 7-Dehydrodesmosterol + NADPH + H+ <=> 7-Dehydrocholesterol + NADP+ (R07507, EC 1.3.1.72). Catalysed by Delta24-sterol reductase: Dhcr24.
Lathosterol <=> 5alpha-Cholesta-7,24-dien-3beta-ol. Lathosterol + NADP+ <=> 5alpha-Cholesta-7,24-dien-3beta-ol + NADPH + H+ (R05703, EC 1.3.1.72). Catalysed by Delta24-sterol reductase: Dhcr24.
2-Methylpropanoyl-CoA <=> 2-Methylprop-2-enoyl-CoA. 2-Methylpropanoyl-CoA + Acceptor <=> 2-Methylprop-2-enoyl-CoA + Reduced acceptor (R02661, EC 1.3.8.1, 1.3.8.5, 1.3.8.7, 1.3.99.-). Catalysed by butyryl-CoA dehydrogenase: Acads; acyl-CoA dehydrogenase: Acadm; short-chain 2-methylacyl-CoA dehydrogenase: Acadsb; isobutyryl-CoA dehydrogenase: Acad8 (116073463).
2-Methylprop-2-enoyl-CoA <=> (S)-3-Hydroxyisobutyryl-CoA. 2-Methylprop-2-enoyl-CoA + H2O <=> (S)-3-Hydroxyisobutyryl-CoA (R04224, EC 4.2.1.17). Catalysed by enoyl-CoA hydratase: Echs1; enoyl-CoA hydratase / 3-hydroxyacyl-CoA dehydrogenase / 3,2-trans-enoyl-CoA isomerase: Ehhadh; enoyl-CoA hydratase / long-chain 3-hydroxyacyl-CoA dehydrogenase: Hadha.
(S)-3-Hydroxyisobutyryl-CoA <=> (S)-3-Hydroxyisobutyrate. (S)-3-Hydroxyisobutyryl-CoA + H2O <=> CoA + (S)-3-Hydroxyisobutyrate (R05064, EC 3.1.2.4). Catalysed by 3-hydroxyisobutyryl-CoA hydrolase: Hibch.
(S)-3-Hydroxyisobutyrate <=> (S)-Methylmalonate semialdehyde. (S)-3-Hydroxyisobutyrate + NAD+ <=> (S)-Methylmalonate semialdehyde + NADH + H+ (R05066, EC 1.1.1.31). Catalysed by 3-hydroxyisobutyrate dehydrogenase: Hibadh (116098929).
(S)-Methylmalonate semialdehyde <=> Propanoyl-CoA. (S)-Methylmalonate semialdehyde + CoA + NAD+ <=> Propanoyl-CoA + CO2 + NADH + H+ (R00935, EC 1.2.1.27). Catalysed by malonate-semialdehyde dehydrogenase (acetylating) / methylmalonate-semialdehyde dehydrogenase: Aldh6a1.
(S)-Methylmalonate semialdehyde <=> Methylmalonate. (S)-Methylmalonate semialdehyde + NAD+ + H2O <=> Methylmalonate + NADH + H+ (R03869, EC 1.2.1.3). Catalysed by aldehyde dehydrogenase (NAD+): Aldh2, Aldh3a2, Aldh1b1, Aldh16a1; aldehyde dehydrogenase family 9 member A1: Aldh9a1; aldehyde dehydrogenase family 7 member A1: Aldh7a1.
(S)-Methylmalonate semialdehyde <=> Methylmalonate. Methylmalonate + Hydrogen peroxide <=> (S)-Methylmalonate semialdehyde + Oxygen + H2O (R03871, EC 1.2.3.1). Catalysed by aldehyde oxidase: 116088453, 116088454, 116088456, 116089178.
(S)-Methylmalonate semialdehyde <=> L-3-Aminoisobutanoate. L-3-Aminoisobutanoate + 2-Oxoglutarate <=> (S)-Methylmalonate semialdehyde + L-Glutamate (R04188, EC 2.6.1.22). Catalysed by 4-aminobutyrate aminotransferase / (S)-3-amino-2-methylpropionate transaminase: Abat.
2-Methylpropanoyl-CoA <=> [Dihydrolipoyllysine-residue (2-methylpropanoyl)transferase] S-(2-methylpropanoyl)dihydrolipoyllysine. 2-Methylpropanoyl-CoA + Enzyme N6-(dihydrolipoyl)lysine <=> CoA + [Dihydrolipoyllysine-residue (2-methylpropanoyl)transferase] S-(2-methylpropanoyl)dihydrolipoyllysine (R02662, EC 2.3.1.168). Catalysed by 2-oxoisovalerate dehydrogenase E2 component (dihydrolipoyl transacylase): Dbt.
(9Z,12Z,15Z)-Octadecatrienoic acid <=> Phosphatidylcholine. Phosphatidylcholine + H2O <=> 1-Acyl-sn-glycero-3-phosphocholine + (9Z,12Z,15Z)-Octadecatrienoic acid (R07859, EC 3.1.1.4). Catalysed by secretory phospholipase A2: Pla2g3 (116070520), Pla2g1b (116070835), Pla2g12b (116074363), 116085596, Pla2g12a (116093782), Pla2g2e (116095624), Pla2g2c (116096907), Pla2g2f (116096908), Pla2g2d (116096909), Pla2g5 (116096911), Pla2g2a (116096913); phospholipase B1, membrane-associated: Plb1 (116080018); cytosolic phospholipase A2: Pla2g4b (116090743), Pla2g4e (116090754), Pla2g4f (116090758), Pla2g4d (116090760), Pla2g4c (116100272), Pla2g4a (116100719); calcium-independent phospholipase A2: Pla2g6 (116075844); HRAS-like suppressor 3: 116103494.
Phosphatidylcholine <=> Phosphatidate. Phosphatidylcholine + H2O <=> Phosphatidate + Choline (R01310, EC 3.1.4.4). Catalysed by phospholipase D1/2: Pld2 (116079039), Pld1 (116095022); phospholipase D3/4: Pld4 (116080525), Pld3 (116101887).
Phosphatidylcholine <=> Phosphatidylserine. Phosphatidylcholine + L-Serine <=> Phosphatidylserine + Choline (R07377). Catalysed by phosphatidylserine synthase 1: Ptdss1 (116081421).
(9Z,12Z,15Z)-Octadecatrienoic acid <=> Phosphatidylcholine. Phosphatidylcholine + H2O <=> 2-Acyl-sn-glycero-3-phosphocholine + (9Z,12Z,15Z)-Octadecatrienoic acid (R07860, EC 3.1.1.32). Catalysed by HRAS-like suppressor 3: 116103494.
Phenylpyruvate <=> 2-Hydroxyphenylacetate. Phenylpyruvate + Oxygen <=> 2-Hydroxyphenylacetate + CO2 (R01372, EC 1.13.11.27). Catalysed by 4-hydroxyphenylpyruvate dioxygenase: Hpd.
Phenylpyruvate <=> 2-Hydroxy-3-phenylpropenoate (R01378, EC 5.3.2.1). Catalysed by phenylpyruvate tautomerase: Mif (116074242).
L-Phenylalanine <=> Phenylpyruvate. L-Phenylalanine + H2O + Oxygen <=> Phenylpyruvate + Ammonia + Hydrogen peroxide (R00689, EC 1.4.3.2). Catalysed by L-amino-acid oxidase: 116077959, 116095759, Il4i1.
Phenylacetic acid <=> Phenylacetaldehyde. Phenylacetaldehyde + NAD+ + H2O <=> Phenylacetic acid + NADH + H+ (R02536, EC 1.2.1.5). Catalysed by aldehyde dehydrogenase (NAD(P)+): Aldh3a1, 116101389, 116101390, Aldh3b1.
Phenylacetic acid <=> Phenylacetaldehyde. Phenylacetaldehyde + NADP+ + H2O <=> Phenylacetic acid + NADPH + H+ (R02537, EC 1.2.1.5). Catalysed by aldehyde dehydrogenase (NAD(P)+): Aldh3a1, 116101389, 116101390, Aldh3b1.
3-Fumarylpyruvate <=> Fumarate + Pyruvate. 3-Fumarylpyruvate + H2O <=> Fumarate + Pyruvate (R01085, EC 3.7.1.5). Catalysed by acylpyruvate hydrolase: Fahd1 (116077124).
Gentisate aldehyde <=> 2,5-Dihydroxybenzoate. 2,5-Dihydroxybenzoate + Hydrogen peroxide <=> Gentisate aldehyde + Oxygen + H2O (R02657, EC 1.2.3.1). Catalysed by aldehyde oxidase: 116088453, 116088454, 116088456, 116089178.
L-Phenylalanine <=> Phenethylamine. L-Phenylalanine <=> Phenethylamine + CO2 (R00699, EC 4.1.1.28). Catalysed by aromatic-L-amino-acid/L-tryptophan decarboxylase: Ddc.
L-Phenylalanine <=> L-Tyrosine. Tetrahydrobiopterin + L-Phenylalanine + Oxygen <=> Dihydrobiopterin + L-Tyrosine + H2O (R01795, EC 1.14.16.1). Catalysed by phenylalanine-4-hydroxylase: Pah (116076267).
L-Tyrosine + 3,4-Dihydroxy-L-phenylalanine <=> Dopaquinone. 3,4-Dihydroxy-L-phenylalanine + L-Tyrosine + Oxygen <=> Dopaquinone + 3,4-Dihydroxy-L-phenylalanine + H2O (R02078, EC 1.14.18.1). Catalysed by tyrosinase: Tyr.
3-(4-Hydroxyphenyl)pyruvate <=> 2-Hydroxy-3-(4-hydroxyphenyl)propenoate (R03342, EC 5.3.2.1). Catalysed by phenylpyruvate tautomerase: Mif.
4-Hydroxyphenylacetaldehyde <=> 4-Hydroxyphenylacetate. 4-Hydroxyphenylacetaldehyde + NAD+ + H2O <=> 4-Hydroxyphenylacetate + NADH + H+ (R02695, EC 1.2.1.5). Catalysed by aldehyde dehydrogenase (NAD(P)+): Aldh3a1, 116101389, 116101390, Aldh3b1.
4-Hydroxyphenylacetaldehyde <=> 4-Hydroxyphenylacetate. 4-Hydroxyphenylacetaldehyde + NADP+ + H2O <=> 4-Hydroxyphenylacetate + NADPH + H+ (R02697, EC 1.2.1.5). Catalysed by aldehyde dehydrogenase (NAD(P)+): Aldh3a1, 116101389, 116101390, Aldh3b1.
Mandelonitrile <=> Prunasin. Prunasin + H2O <=> Mandelonitrile + D-Glucose (R02558, EC 3.2.1.21). Catalysed by beta-glucosidase: 116104528.
Prunasin <=> Amygdalin. Prunasin + D-Glucose <=> Amygdalin + H2O (R02985, EC 3.2.1.21). Catalysed by beta-glucosidase: 116104528.
Quercetin <=> Isoquercitrin. Isoquercitrin + H2O <=> Quercetin + beta-D-Glucose (R13065, EC 3.2.1.21). Catalysed by beta-glucosidase: 116104528.
4-Coumaryl alcohol <=> p-Hydroxyphenyl lignin (R04007, EC 1.11.1.7). Catalysed by peroxiredoxin 6: Prdx6 (116102389).
Coniferyl alcohol <=> Guaiacyl lignin (R02596, EC 1.11.1.7). Catalysed by peroxiredoxin 6: Prdx6.
Sinapyl alcohol <=> Syringyl lignin (R03919, EC 1.11.1.7). Catalysed by peroxiredoxin 6: Prdx6.
cis-Aconitate <=> Itaconate. cis-Aconitate <=> Itaconate + CO2 (R02243, EC 4.1.1.6). Catalysed by aconitate decarboxylase: Acod1 (116084425).
Citrate <=> beta-Citryl-L-glutamate. ATP + Citrate + L-Glutamate <=> ADP + Orthophosphate + beta-Citryl-L-glutamate (R10677, EC 6.3.1.17). Catalysed by beta-citrylglutamate/N-acetylaspartylglutamate synthase: Rimklb (116099539).
3-Phospho-D-glyceroyl phosphate <=> 2,3-Bisphospho-D-glycerate (R01662, EC 5.4.2.4). Catalysed by bisphosphoglycerate/phosphoglycerate mutase: Bpgm.
2,3-Bisphospho-D-glycerate <=> 3-Phospho-D-glycerate. 2,3-Bisphospho-D-glycerate + Protein histidine <=> 3-Phospho-D-glycerate + Protein N(tau)-phospho-L-histidine (R01516, EC 5.4.2.11). Catalysed by bisphosphoglycerate/phosphoglycerate mutase: Bpgm.
2,3-Bisphospho-D-glycerate <=> 2-Phospho-D-glycerate. 2,3-Bisphospho-D-glycerate + H2O <=> 2-Phospho-D-glycerate + Orthophosphate (R09532, EC 3.1.3.80). Catalysed by multiple inositol-polyphosphate phosphatase / 2,3-bisphosphoglycerate 3-phosphatase: 116095796, Minpp1 (116103741).
D-Ribulose 5-phosphate <=> D-Ribulose. ATP + D-Ribulose <=> ADP + D-Ribulose 5-phosphate (R01526, EC 2.7.1.47). Catalysed by D-ribulokinase: Fggy (116096247).
GTP <=> GMP. GTP + H2O <=> GMP + Diphosphate (R00426, EC 3.6.1.9). Catalysed by ectonucleotide pyrophosphatase/phosphodiesterase family member 1/3: Enpp3, Enpp1.
GMP <=> GDP. GDP + H2O <=> GMP + Orthophosphate (R00328, EC 3.6.1.5, 3.6.1.6). Catalysed by apyrase: Entpd3, Entpd8, Entpd1; ectonucleoside triphosphate diphosphohydrolase 5/6: Entpd5 (116079569), Entpd6 (116091132); soluble calcium-activated nucleotidase 1: Cant1 (116078228); ectonucleoside triphosphate diphosphohydrolase 4: Entpd4 (116084518).
GDP <=> GTP. GTP + H2O <=> GDP + Orthophosphate (R00335, EC 3.6.1.5). Catalysed by apyrase: Entpd3, Entpd8, Entpd1.
Guanosine 3'-diphosphate 5'-triphosphate <=> Guanosine 3',5'-bis(diphosphate). Guanosine 3'-diphosphate 5'-triphosphate + H2O <=> Guanosine 3',5'-bis(diphosphate) + Orthophosphate (R03409, EC 3.6.1.11). Catalysed by exopolyphosphatase: 116093401.
Guanosine 3',5'-bis(diphosphate) <=> GDP. Guanosine 3',5'-bis(diphosphate) + H2O <=> GDP + Diphosphate (R00336, EC 3.1.7.2). Catalysed by guanosine-3',5'-bis(diphosphate) 3'-pyrophosphohydrolase: Hddc3 (116100604).
GDP <=> GTP. GTP + Pyruvate <=> GDP + Phosphoenolpyruvate (R00430, EC 2.7.1.40). Catalysed by pyruvate kinase: Pkm; pyruvate kinase isozymes R/L: Pklr.
GTP <=> 3',5'-Cyclic GMP. GTP <=> 3',5'-Cyclic GMP + Diphosphate (R00434, EC 4.6.1.1, 4.6.1.2). Catalysed by adenylate cyclase 1: Adcy1 (116069116); adenylate cyclase 2: Adcy2 (116083593); adenylate cyclase 3: Adcy3 (116079663); adenylate cyclase 4: Adcy4 (116084111); adenylate cyclase 5: Adcy5 (116085856); adenylate cyclase 6: Adcy6 (116079067); adenylate cyclase 7: Adcy7 (116069817); adenylate cyclase 8: Adcy8 (116082049); adenylate cyclase 9: Adcy9 (116084214); adenylate cyclase 10: Adcy10 (116102837); guanylate cyclase soluble subunit alpha: Gucy1a2 (116074200), Gucy1a1 (116093029); guanylate cyclase soluble subunit beta: 116084458, Gucy1b1 (116093028); heat-stable enterotoxin receptor: Gucy2c (116098405); guanylate cyclase 2D/E: Gucy2d (116077646), 116101297; guanylate cyclase 2F: Gucy2f (116096283); atrial natriuretic peptide receptor 1: Npr1 (116093218); atrial natriuretic peptide receptor 2: Npr2 (116095906); guanylate cyclase 2G: 116104016.
3',5'-Cyclic GMP <=> GMP. 3',5'-Cyclic GMP + H2O <=> GMP (R01234, EC 3.1.4.17, 3.1.4.35). Catalysed by rod cGMP-specific 3',5'-cyclic phosphodiesterase subunit alpha: Pde6a (116087229); cGMP-inhibited 3',5'-cyclic phosphodiesterase B: Pde3b (116102827); dual 3',5'-cyclic-AMP and -GMP phosphodiesterase 11: Pde11a (116090341); calcium/calmodulin-dependent 3',5'-cyclic nucleotide phosphodiesterase: Pde1b (116080898), Pde1a (116090374), Pde1c (116098968); rod cGMP-specific 3',5'-cyclic phosphodiesterase subunit beta: Pde6b (116068093); cone cGMP-specific 3',5'-cyclic phosphodiesterase subunit alpha': Pde6c (116103801); retinal rod rhodopsin-sensitive cGMP 3',5'-cyclic phosphodiesterase subunit delta: Pde6d (116088700); retinal rod rhodopsin-sensitive cGMP 3',5'-cyclic phosphodiesterase subunit gamma: Pde6g (116077764); retinal cone rhodopsin-sensitive cGMP 3',5'-cyclic phosphodiesterase subunit gamma: Pde6h (116099730); high affinity cGMP-specific 3',5'-cyclic phosphodiesterase 9: Pde9a (116074500); cGMP-specific 3',5'-cyclic phosphodiesterase: Pde5a (116093725); cGMP-dependent 3',5'-cyclic phosphodiesterase: Pde2a (116102670); cAMP and cAMP-inhibited cGMP 3',5'-cyclic phosphodiesterase 10: Pde10a (116077153); cGMP-inhibited 3',5'-cyclic phosphodiesterase A: Pde3a (116099752).
Guanine <=> GMP. GMP + Diphosphate <=> Guanine + 5-Phospho-alpha-D-ribose 1-diphosphate (R01229, EC 2.4.2.8). Catalysed by hypoxanthine phosphoribosyltransferase: Hprt1 (116082977).
Xanthine <=> Xanthosine 5'-phosphate. Xanthosine 5'-phosphate + Diphosphate <=> Xanthine + 5-Phospho-alpha-D-ribose 1-diphosphate (R02142, EC 2.4.2.8). Catalysed by hypoxanthine phosphoribosyltransferase: Hprt1.
Xanthosine 5'-phosphate <=> Xanthosine. Xanthosine 5'-phosphate + H2O <=> Xanthosine + Orthophosphate (R02719, EC 3.1.3.5). Catalysed by 5'-nucleotidase: Nt5m, Nt5c, 116080234, 116083221, Nt5c1a, Nt5c2; 5'-nucleotidase: Nt5e.
Xanthosine <=> Xanthine. Xanthosine + Orthophosphate <=> Xanthine + alpha-D-Ribose 1-phosphate (R02297, EC 2.4.2.1). Catalysed by purine-nucleoside phosphorylase: Pnp.
1-Methylxanthine <=> 1,7-Dimethylxanthine. 1,7-Dimethylxanthine <=> 1-Methylxanthine (R07943, EC 1.14.14.1). Catalysed by cytochrome P450 family 1 subfamily A2: 116071962.
1,7-Dimethylxanthine <=> 5-Acetylamino-6-formylamino-3-methyluracil (R07940, EC 2.3.1.5). Catalysed by arylamine N-acetyltransferase: 116069400, 116071440, 116071442.
1,7-Dimethylxanthine <=> 1,7-Dimethyluric acid (R07945, EC 1.14.14.1). Catalysed by cytochrome P450 family 1 subfamily A2: 116071962.
1,7-Dimethylxanthine <=> 1,7-Dimethyluric acid. 1,7-Dimethylxanthine + Oxygen + H2O <=> 1,7-Dimethyluric acid + Hydrogen peroxide (R07977, EC 1.17.3.2). Catalysed by xanthine dehydrogenase/oxidase: Xdh.
dGTP <=> dGMP. dGTP + H2O <=> dGMP + Diphosphate (R01855, EC 3.6.1.-). Catalysed by XTP/dITP diphosphohydrolase: Itpa (116090945).
Deoxyguanosine <=> dGMP. ATP + Deoxyguanosine <=> ADP + dGMP (R01967, EC 2.7.1.113). Catalysed by deoxycitidine/deoxyadenosine/deoxyguanosine kinase: Dck (116071457); deoxyguanosine kinase: Dguok (116099140).
Deoxyguanosine <=> dGMP. dGMP + H2O <=> Deoxyguanosine + Orthophosphate (R01968, EC 3.1.3.5, 3.1.3.89). Catalysed by 5'-nucleotidase: Nt5m, Nt5c, 116080234, 116083221, Nt5c1a, Nt5c2; 5'-deoxynucleotidase: Hddc2 (116097885); 5'-nucleotidase: Nt5e.
Deoxyguanosine <=> Guanine. Deoxyguanosine + Orthophosphate <=> Guanine + 2-Deoxy-D-ribose 1-phosphate (R01969, EC 2.4.2.1). Catalysed by purine-nucleoside phosphorylase: Pnp.
Dihydrofolate <=> Folate. Dihydrofolate + NAD+ <=> Folate + NADH + H+ (R02235, EC 1.5.1.3). Catalysed by dihydrofolate reductase: Dhfr.
Folate <=> Tetrahydrofolate. Tetrahydrofolate + 2 NAD+ <=> Folate + 2 NADH + 2 H+ (R00937, EC 1.5.1.3). Catalysed by dihydrofolate reductase: Dhfr.
Tetrahydrofolate <=> 10-Formyltetrahydrofolate. 10-Formyltetrahydrofolate + NADP+ + H2O <=> Tetrahydrofolate + CO2 + NADPH + H+ (R00941, EC 1.5.1.6). Catalysed by formyltetrahydrofolate dehydrogenase: Aldh1l2 (116076480), Aldh1l1 (116099258).
5,10-Methylenetetrahydrofolate <=> 5-Methyltetrahydrofolate. 5-Methyltetrahydrofolate + NADP+ <=> 5,10-Methylenetetrahydrofolate + NADPH + H+ (R01224, EC 1.5.1.53). Catalysed by methylenetetrahydrofolate reductase (NADPH): Mthfr (116097006).
Tetrahydrofolate <=> Folinic acid. Folinic acid + L-Glutamate <=> Tetrahydrofolate + N-Formyl-L-glutamate (R03189, EC 2.1.2.5). Catalysed by glutamate formiminotransferase / formiminotetrahydrofolate cyclodeaminase: Ftcd.
Folinic acid <=> 5,10-Methenyltetrahydrofolate. ATP + Folinic acid + H+ <=> ADP + Orthophosphate + 5,10-Methenyltetrahydrofolate (R02301, EC 6.3.3.2). Catalysed by 5-formyltetrahydrofolate cyclo-ligase: Mthfs (116072201).
5,10-Methenyltetrahydrofolate <=> 5-Formiminotetrahydrofolate. 5-Formiminotetrahydrofolate + H+ <=> 5,10-Methenyltetrahydrofolate + Ammonia (R02302, EC 4.3.1.4). Catalysed by glutamate formiminotransferase / formiminotetrahydrofolate cyclodeaminase: Ftcd.
Tetrahydrofolate <=> 10-Formyltetrahydrofolate. L-Methionyl-tRNA + 10-Formyltetrahydrofolate <=> Tetrahydrofolate + N-Formylmethionyl-tRNA (R03940, EC 2.1.2.9). Catalysed by methionyl-tRNA formyltransferase: Mtfmt (116072906).
Tetrahydrofolate <=> 5,10-Methenyltetrahydrofolate. 5'-Phosphoribosylglycinamide + 5,10-Methenyltetrahydrofolate + H2O <=> 5'-Phosphoribosyl-N-formylglycinamide + Tetrahydrofolate (R04326, EC 2.1.2.2). Catalysed by phosphoribosylamine--glycine ligase / phosphoribosylglycinamide formyltransferase / phosphoribosylformylglycinamidine cyclo-ligase: Gart.
Folate <=> Tetrahydrofolate. Tetrahydrofolate + 2 NADP+ <=> Folate + 2 NADPH + 2 H+ (R00940, EC 1.5.1.3). Catalysed by dihydrofolate reductase: Dhfr.
Dihydrofolate <=> Folate. Dihydrofolate + NADP+ <=> Folate + NADPH + H+ (R02236, EC 1.5.1.3). Catalysed by dihydrofolate reductase: Dhfr.
L-Methionine <=> 4-Methylthio-2-oxobutanoic acid. L-Methionine + H2O + Oxygen <=> 4-Methylthio-2-oxobutanoic acid + Ammonia + Hydrogen peroxide (R00648, EC 1.4.3.2). Catalysed by L-amino-acid oxidase: 116077959, 116095759, Il4i1.
Methanethiol <=> Hydrogen sulfide. Methanethiol + Oxygen + H2O <=> Hydrogen sulfide + Formaldehyde + Hydrogen peroxide (R01851, EC 1.8.3.4). Catalysed by methanethiol oxidase: Selenbp1 (116093379).
Thiosulfate <=> Sulfite. Thiosulfate + Cyanide ion <=> Sulfite + Thiocyanate (R01931, EC 2.8.1.1). Catalysed by thiosulfate/3-mercaptopyruvate sulfurtransferase: Mpst, Tst.
ADP <=> AMP. ADP + H2O <=> AMP + Orthophosphate (R00122, EC 3.6.1.5). Catalysed by apyrase: Entpd3, Entpd8, Entpd1.
AMP <=> Adenosine. ATP + Adenosine <=> ADP + AMP (R00185, EC 2.7.1.20). Catalysed by adenosine kinase: Adk (116085277), 116091991.
Adenosine <=> Adenine. Adenosine + Orthophosphate <=> Adenine + alpha-D-Ribose 1-phosphate (R01561, EC 2.4.2.1). Catalysed by purine-nucleoside phosphorylase: Pnp; purine-nucleoside/S-methyl-5'-thioadenosine phosphorylase / adenosine deaminase: Lacc1.
AMP <=> Adenine. AMP + Diphosphate <=> Adenine + 5-Phospho-alpha-D-ribose 1-diphosphate (R00190, EC 2.4.2.7). Catalysed by adenine phosphoribosyltransferase: Aprt (116067893), 116095136.
P1,P4-Bis(5'-adenosyl)tetraphosphate <=> ATP. P1,P4-Bis(5'-adenosyl)tetraphosphate + H2O <=> ATP + AMP (R00184, EC 3.6.1.17). Catalysed by bis(5'-nucleosidyl)-tetraphosphatase: Nudt2 (116095839).
ATP <=> AMP. ATP + H2O <=> AMP + Diphosphate (R00087, EC 3.6.1.9). Catalysed by ectonucleotide pyrophosphatase/phosphodiesterase family member 1/3: Enpp3, Enpp1.
ATP <=> 3',5'-Cyclic AMP. ATP <=> 3',5'-Cyclic AMP + Diphosphate (R00089, EC 4.6.1.1). Catalysed by adenylate cyclase 1: Adcy1; adenylate cyclase 2: Adcy2; adenylate cyclase 3: Adcy3; adenylate cyclase 4: Adcy4; adenylate cyclase 5: Adcy5; adenylate cyclase 6: Adcy6; adenylate cyclase 7: Adcy7; adenylate cyclase 8: Adcy8; adenylate cyclase 9: Adcy9; adenylate cyclase 10: Adcy10.

The pathway described above: Metabolic pathways - Mastomys coucha (southern multimammate mouse)
KEGG pathway mcoc01100
